# Cysteine and methionine metabolism - Janthinobacterium sp. Marseille
KEGG pathway mms00270
Organism: Janthinobacterium sp. Marseille (Prokaryotes > Bacteria > Betaproteobacteria > Janthinobacterium)
The steps and any description are KEGG's general ones. This genome's genes are matched to them by orthology.
Only part of this genome's gene assignments is listed here.
Class: Metabolism > Amino acid metabolism

Cysteine and methionine are sulfur-containing amino acids. Cysteine is synthesized from serine through different pathways in different organism groups. In bacteria and plants, cysteine is converted from serine (via acetylserine) by transfer of hydrogen sulfide. In animals, methionine-derived homocysteine is used as sulfur source and its condensation product with serine (cystathionine) is converted to cysteine. Cysteine is metabolized to pyruvate in multiple routes. Methionine is an essential amino acid, which animals cannot synthesize. In bacteria and plants, methionine is synthesized from aspartate. S-Adenosylmethionine (SAM), synthesized from methionine and ATP, is a methyl group donor in many important transfer reactions including DNA methylation for regulation of gene expression. SAM may also be used to regenerate methionine in the methionine salvage pathway.

Methionine biosynthesis, aspartate => homoserine => methionine (module M00017, partly present):
1. L-Aspartate => 4-Phospho-L-aspartate. ATP + L-Aspartate <=> ADP + 4-Phospho-L-aspartate (R00480, EC 2.7.2.4). Catalysed by aspartate kinase: lysC (mma_2104).
2. 4-Phospho-L-aspartate => L-Aspartate 4-semialdehyde. L-Aspartate 4-semialdehyde + Orthophosphate + NADP+ <=> 4-Phospho-L-aspartate + NADPH + H+ (R02291, EC 1.2.1.11). Catalysed by aspartate-semialdehyde dehydrogenase: asd (mma_2168).
3. L-Aspartate 4-semialdehyde <=> L-Homoserine. L-Homoserine + NAD+ <=> L-Aspartate 4-semialdehyde + NADH + H+ (R01773, EC 1.1.1.3). Catalysed by homoserine dehydrogenase: thrA (mma_1312). Alternatively: L-Homoserine + NADP+ <=> L-Aspartate 4-semialdehyde + NADPH + H+ (R01775, EC 1.1.1.3). Catalysed by homoserine dehydrogenase: thrA.
4. L-Homoserine <=> O-Succinyl-L-homoserine. Succinyl-CoA + L-Homoserine <=> CoA + O-Succinyl-L-homoserine (R01777, EC 2.3.1.46). Catalysed by homoserine O-acetyltransferase/O-succinyltransferase: metX (mma_0181).
5. O-Succinyl-L-homoserine => L-Cystathionine. Reaction R03260.
6. From the product of step 3: L-Homoserine => O-Phospho-L-homoserine. Reaction R01771.
7. O-Phospho-L-homoserine => L-Cystathionine. Reaction R13363.
8. L-Cystathionine => L-Homocysteine. L-Cystathionine + H2O <=> L-Homocysteine + Ammonia + Pyruvate (R01286, EC 4.4.1.13). Catalysed by cysteine-S-conjugate beta-lyase: metC (mma_1400).
9. L-Homocysteine => L-Methionine. 5-Methyltetrahydrofolate + L-Homocysteine <=> Tetrahydrofolate + L-Methionine (R00946, EC 2.1.1.13). Catalysed by 5-methyltetrahydrofolate--homocysteine methyltransferase: metH (mma_0149). Alternatively: 5-Methyltetrahydropteroyltri-L-glutamate + L-Homocysteine <=> Tetrahydropteroyltri-L-glutamate + L-Methionine (R04405, EC 2.1.1.14). Catalysed by 5-methyltetrahydropteroyltriglutamate--homocysteine methyltransferase: metE1 (mma_0750), metE2 (mma_1322).

Methionine degradation (module M00035, partly present):
1. L-Methionine => S-Adenosyl-L-methionine. Orthophosphate + Diphosphate + S-Adenosyl-L-methionine <=> ATP + L-Methionine + H2O (R00177, EC 2.5.1.6). Catalysed by S-adenosylmethionine synthetase: metK (mma_3198).
2. S-Adenosyl-L-methionine => S-Adenosyl-L-homocysteine. S-Adenosyl-L-methionine + DNA cytosine <=> S-Adenosyl-L-homocysteine + 5-Methylcytosine in DNA (R04858, EC 2.1.1.37). Catalysed by DNA (cytosine-5)-methyltransferase 1: mma_0008.
3. S-Adenosyl-L-homocysteine => L-Homocysteine. S-Adenosyl-L-homocysteine + H2O <=> Adenosine + L-Homocysteine (R00192, EC 3.13.2.1). Catalysed by adenosylhomocysteinase: ahcY (mma_3196).
4. L-Serine + L-Homocysteine => L-Cystathionine. Reaction R01290.

Further reactions:
S-Adenosylmethioninamine => 5'-Methylthioadenosine. S-Adenosylmethioninamine + Putrescine <=> 5'-Methylthioadenosine + Spermidine (R01920, EC 2.5.1.16). Catalysed by spermidine synthase: mma_1956.
5'-Methylthioadenosine => S-Methyl-5-thio-D-ribose 1-phosphate. 5'-Methylthioadenosine + Orthophosphate <=> Adenine + S-Methyl-5-thio-D-ribose 1-phosphate (R01402, EC 2.4.2.28). Catalysed by purine-nucleoside/S-methyl-5'-thioadenosine phosphorylase / adenosine deaminase: mma_1394.
4-Methylthio-2-oxobutanoic acid => L-Methionine. 4-Methylthio-2-oxobutanoic acid + L-Glutamate <=> L-Methionine + 2-Oxoglutarate (R07396, EC 2.6.1.57). Catalysed by aromatic-amino-acid transaminase: tyrB (mma_1247).
L-Serine <=> O-Acetyl-L-serine. L-Serine + Acetyl-CoA <=> O-Acetyl-L-serine + CoA (R00586, EC 2.3.1.30). Catalysed by serine O-acetyltransferase: cysE2 (mma_2113), cysE3 (mma_2487).
Methanethiol => L-Methionine. O-Acetyl-L-homoserine + Methanethiol <=> L-Methionine + Acetate (R00651, EC 2.5.1.49). Catalysed by O-acetylhomoserine (thiol)-lyase: metY (mma_2157).
5'-Methylthioadenosine => 5'-S-Methyl-5'-thioinosine. 5'-Methylthioadenosine + H2O <=> 5'-S-Methyl-5'-thioinosine + Ammonia (R09660, EC 3.5.4.31). Catalysed by 5-methylthioadenosine/S-adenosylhomocysteine deaminase: ssnA (mma_1240), mma_2501.
S-Inosyl-L-homocysteine => S-Adenosyl-L-homocysteine. S-Adenosyl-L-homocysteine + H2O <=> S-Inosyl-L-homocysteine + Ammonia (R00193, EC 3.5.4.28). Catalysed by 5-methylthioadenosine/S-adenosylhomocysteine deaminase: ssnA, mma_2501.
L-Homoserine => O-Acetyl-L-homoserine. Acetyl-CoA + L-Homoserine <=> CoA + O-Acetyl-L-homoserine (R01776, EC 2.3.1.31). Catalysed by homoserine O-acetyltransferase/O-succinyltransferase: metX.
O-Acetyl-L-homoserine => L-Homocysteine. O-Acetyl-L-homoserine + Hydrogen sulfide <=> L-Homocysteine + Acetate (R01287, EC 2.5.1.49). Catalysed by O-acetylhomoserine (thiol)-lyase: metY.
O-Acetyl-L-homoserine => L-Homocysteine. O-Acetyl-L-homoserine + Thiosulfate + Thioredoxin + H+ <=> L-Homocysteine + Sulfite + Thioredoxin disulfide + Acetate (R02026). Catalysed by O-acetylhomoserine (thiol)-lyase: metY.
2-Oxobutanoate <=> (S)-2-Aminobutanoate. (S)-2-Aminobutanoate + 2-Oxoglutarate <=> 2-Oxobutanoate + L-Glutamate (R10991, EC 2.6.1.42). Catalysed by branched-chain amino acid aminotransferase: ilvE (mma_2848).
(S)-2-Aminobutanoate => gamma-L-Glutamyl-L-2-aminobutyrate. ATP + L-Glutamate + (S)-2-Aminobutanoate <=> ADP + Orthophosphate + gamma-L-Glutamyl-L-2-aminobutyrate (R10993, EC 6.3.2.2). Catalysed by glutamate---cysteine ligase: gshA1 (mma_0171), gshA2 (mma_1166).
L-Cysteine <=> Pyruvate. L-Cysteine + H2O <=> Hydrogen sulfide + Pyruvate + Ammonia (R00782, EC 4.4.1.13). Catalysed by cysteine-S-conjugate beta-lyase: metC.
3-Sulfino-L-alanine <=> L-Alanine + Sulfur dioxide (R00863, EC 4.1.1.12). Catalysed by aspartate 4-decarboxylase: asdA (mma_1084).
Mercaptopyruvate => Pyruvate. Mercaptopyruvate + Thioredoxin <=> Hydrogen sulfide + Pyruvate + Thioredoxin disulfide (R03105, EC 2.8.1.2). Catalysed by thiosulfate/3-mercaptopyruvate sulfurtransferase: sseA1 (mma_0256), sseA2 (mma_0326).
L-Cystine => Thiocysteine. L-Cystine + H2O <=> Pyruvate + Ammonia + Thiocysteine (R02408, EC 4.4.1.13). Catalysed by cysteine-S-conjugate beta-lyase: metC.
L-Serine => Dehydroalanine. L-Serine <=> Dehydroalanine + H2O (R00590, EC 4.3.1.17). Catalysed by L-serine dehydratase: sdaA (mma_3335).
O-Phospho-L-serine <=> 3-Phosphonooxypyruvate. O-Phospho-L-serine + 2-Oxoglutarate <=> 3-Phosphonooxypyruvate + L-Glutamate (R04173, EC 2.6.1.52). Catalysed by phosphoserine aminotransferase: serC (mma_2674).
3-Phosphonooxypyruvate <=> 3-Phospho-D-glycerate. 3-Phospho-D-glycerate + NAD+ <=> 3-Phosphonooxypyruvate + NADH + H+ (R01513, EC 1.1.1.95). Catalysed by D-3-phosphoglycerate dehydrogenase / 2-oxoglutarate reductase: serA (mma_3685).
O-Acetyl-L-serine => S-Sulfo-L-cysteine. O-Acetyl-L-serine + Thiosulfate <=> S-Sulfo-L-cysteine + Acetate (R03132, EC 2.5.1.144). Catalysed by S-sulfo-L-cysteine synthase (O-acetyl-L-serine-dependent): cysK (mma_2663).
L-Methionine S-oxide => L-Methionine. L-Methionine + Thioredoxin disulfide + H2O <=> L-Methionine S-oxide + Thioredoxin (R02025, EC 1.8.4.14). Catalysed by L-methionine (R)-S-oxide reductase: mma_0248.
(2R)-3-Sulfolactate <=> 3-Sulfopyruvate. (2R)-3-Sulfolactate + NAD+ <=> 3-Sulfopyruvate + NADH + H+ (R07136, EC 1.1.1.37). Catalysed by malate dehydrogenase: mdh (mma_1504).
